One subsystem of AGORA2 Acinetobacter baumannii ABNIH16, a genome-scale metabolic model of Acinetobacter baumannii ABNIH16, version 2.01: 20 reactions and 8 genes.

1. S-adenosylmethione:2-demthylmenaquinone methyltransferase (menaquinone 8)
   2-Demethylmenaquinone 8 + S-Adenosyl-L-methionine ⇌ S-Adenosyl-L-homocysteine + H+ + Menaquinone 8  (cytosol)
   Genes: 1094480.3.249.peg

2. 3-demethylubiquinone-9 3-o-methyltransferase, EC 2.1.1.64
   S-Adenosyl-L-methionine + 2-Octaprenyl-3-methyl-5-hydroxy-6-methoxy-1,4-benzoquinone ⇌ S-Adenosyl-L-homocysteine + Ubiquinone-8  (cytosol)
   Genes: 1094480.3.2121_11.peg or 1094480.3.2121_11.peg

3. Chorismate pyruvate lyase, EC 4.1.3.40
   chorismate → 4-hydroxybenzoate + Pyruvate  (cytosol)
   Genes: 1094480.3.3220_1.peg

4. Hydroxybenzoate octaprenyltransferase, EC 2.5.1.39
   4-hydroxybenzoate + all-trans-Octaprenyl diphosphate → 3-Octaprenyl-4-hydroxybenzoate + Diphosphate  (cytosol)
   Genes: 1094480.3.3219_4.peg

5. Octaprenyl-hydroxybenzoate decarboxylase, EC 4.1.1.-
   3-Octaprenyl-4-hydroxybenzoate + H+ → 2-Octaprenylphenol + CO2  (cytosol)
   Genes: 1094480.3.252_7.peg

6. R04987, EC 1.14.13.-
   2-Octaprenylphenol + H+ + NADPH + O2 → 2-Octaprenyl-6-hydroxyphenol + H2O + NADP+  (cytosol)
   Genes: 1094480.3.1975.peg

7. 2-octaprenyl-6-hydroxyphenol methylase, EC 2.1.1.222, 2.1.1.64
   2-Octaprenyl-6-hydroxyphenol + S-Adenosyl-L-methionine → 2-Octaprenyl-6-methoxyphenol + S-Adenosyl-L-homocysteine + H+  (cytosol)
   Genes: 1094480.3.2121_11.peg or 1094480.3.2121_11.peg

8. 2-octaprenyl-6-methoxyphenol hydroxylase, EC 1.14.13.-
   2-Octaprenyl-6-methoxyphenol + O2 → 2-Octaprenyl-6-methoxy-1,4-benzoquinone + H2O  (cytosol)
   Genes: 1094480.3.1976.peg

9. 2-octaprenyl-6-methoxyphenol hydroxylase (anaerobic), EC 1.14.13.-
   2-Octaprenyl-6-methoxyphenol + 2 ATP + 3 H2O + NAD+ → 2-Octaprenyl-6-methoxy-1,4-benzoquinol + 2 ADP + 3 H+ + NADH + 2 phosphate  (cytosol)

10. 2-Octaprenyl-6-methoxy-benzoquinol methylase, EC 2.1.1.201
   2-Octaprenyl-6-methoxy-1,4-benzoquinol + S-Adenosyl-L-methionine → 2-Octaprenyl-3-methyl-6-methoxy- 1,4-benzoquinol + S-Adenosyl-L-homocysteine + H+  (cytosol)

11. 2-Octaprenyl-3-methyl-6-methoxy-1,4-benzoquinol hydroxylase (anaerobic), EC 1.14.13.-
   2-Octaprenyl-3-methyl-6-methoxy- 1,4-benzoquinol + 2 ATP + 3 H2O + NAD+ → 2-Octaprenyl-3-methyl-5-hydroxy-6-methoxy-1,4-benzoquinol + 2 ADP + 3 H+ + NADH + 2 phosphate  (cytosol)

12. 3-Dimethylubiquinonol 3-methyltransferase, EC 2.1.1.64
   2-Octaprenyl-3-methyl-5-hydroxy-6-methoxy-1,4-benzoquinol + S-Adenosyl-L-methionine → S-Adenosyl-L-homocysteine + H+ + Ubiquinol-8  (cytosol)

13. 2-Octaprenylphenol hydroxylase (anaerobic)
   2-Octaprenylphenol + 2 ATP + 3 H2O + NAD+ → 2-Octaprenyl-6-hydroxyphenol + 2 ADP + 3 H+ + NADH + 2 phosphate  (cytosol)

14. 2 succinyl 6 hydroxy 2 4 cyclohexadiene 1 carboxylate synthase, EC 4.2.99.20, 2.2.1.9
   2-Oxoglutarate + H+ + Isochorismate ⇌ 2-Succinyl-6-hydroxy-2,4-cyclohexadiene-1-carboxylate + CO2 + Pyruvate  (cytosol)

15. O-succinylbenzoate-CoA synthase, EC 4.2.1.-
   2-Succinyl-6-hydroxy-2,4-cyclohexadiene-1-carboxylate → H2O + o-Succinylbenzoate  (cytosol)

16. o-succinylbenzoate-CoA ligase, EC 6.2.1.26
   ATP + CoA + o-Succinylbenzoate → AMP + Diphosphate + O-Succinylbenzoyl-CoA  (cytosol)

17. naphthoate synthase, EC 4.1.3.36
   O-Succinylbenzoyl-CoA → CoA + 1,4-Dihydroxy-2-naphthoate  (cytosol)

18. 1,4-dihydroxy-2-naphthoate octaprenyltransferase, EC 2.5.1.74
   1,4-Dihydroxy-2-naphthoate + H+ + all-trans-Octaprenyl diphosphate → 2-Demethylmenaquinol 8 + CO2 + Diphosphate  (cytosol)

19. S-adenosylmethione:2-demthylmenaquinole methyltransferase (menaquinone 8), EC 2.1.1.163
   2-Demethylmenaquinol 8 + S-Adenosyl-L-methionine → S-Adenosyl-L-homocysteine + H+ + Menaquinol 8  (cytosol)

20. isochorismate synthase, EC 5.4.99.6
   chorismate ⇌ Isochorismate  (cytosol)
   Genes: ABNIH16_RS39215

Genes: 1094480.3.1976.peg, 1094480.3.249.peg, 1094480.3.3220_1.peg, 1094480.3.2121_11.peg, 1094480.3.3219_4.peg, ABNIH16_RS39215, 1094480.3.1975.peg, 1094480.3.252_7.peg

Subsystem: Ubiquinone and other terpenoid-quinone biosynthesis